One subsystem of AGORA 1.03 Streptococcus mutans ATCC 25175, a genome-scale metabolic model of Streptococcus mutans ATCC 25175: 5 reactions and 7 genes.

reaction | equation | compartment | EC | gene rule | PMID
glutamate racemase | D-Glutamate <=> L-glutamate(1-) | cytosol | 5.1.1.3 | 1257041.3.peg.1532 | -
Glutamine Synthetase | ATP + L-glutamate(1-) + Ammonium => ADP + L-glutamine + H+ + phosphate | cytosol | 6.3.1.2 | 1257041.3.peg.321 | -
L-Glutamate:NADP+ oxidoreductase (transaminating) | 2 L-glutamate(1-) + NADP+ <=> 2-Oxoglutarate + L-glutamine + H+ + NADPH | cytosol | - | unknown gene and (g.31498.CDS.958 or g.31498.CDS.101) | -
glutamate dehydrogenase (NADP) | L-glutamate(1-) + H2O + NADP+ <=> 2-Oxoglutarate + H+ + NADPH + Ammonium | cytosol | 1.4.1.13, 1.4.1.3, 1.4.1.4 | 1257041.3.peg.822 | -
glutamate synthase (NADPH) | 2-Oxoglutarate + L-glutamine + H+ + NADPH => 2 L-glutamate(1-) + NADP+ | cytosol | 1.4.1.13 | 1257041.3.peg.322 or 1257041.3.peg.323 | -

Genes: 1257041.3.peg.321, 1257041.3.peg.822, g.31498.CDS.958, g.31498.CDS.101, 1257041.3.peg.1532, 1257041.3.peg.322, 1257041.3.peg.323

Subsystem: Glutamate metabolism